Pathway: Xylene degradation - Halomonas sp. DN3
KEGG pathway hadn00622
Organism: Halomonas sp. DN3 (Prokaryotes > Bacteria > other Gammaproteobacteria > Halomonas)
The steps and any description are KEGG's general ones. This genome's genes are matched to them by orthology.
Only part of this genome's gene assignments is listed here.
Class: Metabolism > Xenobiotics biodegradation and metabolism

## Benzoate degradation, benzoate => catechol / methylbenzoate => methylcatechol (module M00551, complete in this genome)
1. Benzoate => (1R,6S)-1,6-Dihydroxycyclohexa-2,4-diene-1-carboxylate. Benzoate + NADH + H+ + Oxygen <=> (1R,6S)-1,6-Dihydroxycyclohexa-2,4-diene-1-carboxylate + NAD+ (R05621, EC 1.14.12.10). Catalysed by benzoate/toluate 1,2-dioxygenase subunit beta: benB (NKF27_02135); benzoate/toluate 1,2-dioxygenase reductase component: benC (NKF27_02140).
2. (1R,6S)-1,6-Dihydroxycyclohexa-2,4-diene-1-carboxylate => Catechol. (1R,6S)-1,6-Dihydroxycyclohexa-2,4-diene-1-carboxylate + NAD+ <=> Catechol + NADH + CO2 + H+ (R00813, EC 1.3.1.25). Catalysed by dihydroxycyclohexadiene carboxylate dehydrogenase: benD (NKF27_02170).
3. New starting compound: Toluate => cis-1,2-Dihydroxy-4-methylcyclohexa-3,5-diene-1-carboxylate. Toluate + Oxygen + NADH + H+ <=> cis-1,2-Dihydroxy-4-methylcyclohexa-3,5-diene-1-carboxylate + NAD+ (R05290, EC 1.14.12.-). Catalysed by benzoate/toluate 1,2-dioxygenase subunit beta: benB; benzoate/toluate 1,2-dioxygenase reductase component: benC.
4. cis-1,2-Dihydroxy-4-methylcyclohexa-3,5-diene-1-carboxylate => 4-Methylcatechol. cis-1,2-Dihydroxy-4-methylcyclohexa-3,5-diene-1-carboxylate + NAD+ <=> 4-Methylcatechol + CO2 + NADH + H+ (R05292, EC 1.3.1.67). Catalysed by dihydroxycyclohexadiene carboxylate dehydrogenase: benD.
5. New starting compound: o-Toluate => 1,2-Dihydroxy-6-methylcyclohexa-3,5-dienecarboxylate. o-Toluate + Oxygen + NADH + H+ <=> 1,2-Dihydroxy-6-methylcyclohexa-3,5-dienecarboxylate + NAD+ (R05428, EC 1.14.12.-). Catalysed by benzoate/toluate 1,2-dioxygenase subunit beta: benB; benzoate/toluate 1,2-dioxygenase reductase component: benC.
6. 1,2-Dihydroxy-6-methylcyclohexa-3,5-dienecarboxylate => 2,3-Dihydroxytoluene. 1,2-Dihydroxy-6-methylcyclohexa-3,5-dienecarboxylate + NAD+ <=> 2,3-Dihydroxytoluene + NADH + CO2 + H+ (R05314, EC 1.3.1.68). Catalysed by dihydroxycyclohexadiene carboxylate dehydrogenase: benD.
7. New starting compound: m-Methylbenzoate => 1,6-Dihydroxy-5-methylcyclohexa-2,4-dienecarboxylate. m-Methylbenzoate + NADH + Oxygen + H+ <=> 1,6-Dihydroxy-5-methylcyclohexa-2,4-dienecarboxylate + NAD+ (R05665, EC 1.14.12.-). Catalysed by benzoate/toluate 1,2-dioxygenase subunit beta: benB; benzoate/toluate 1,2-dioxygenase reductase component: benC.
8. 1,6-Dihydroxy-5-methylcyclohexa-2,4-dienecarboxylate => 2,3-Dihydroxytoluene. 1,6-Dihydroxy-5-methylcyclohexa-2,4-dienecarboxylate + NAD+ <=> 2,3-Dihydroxytoluene + CO2 + NADH + H+ (R05309, EC 1.3.1.-). Catalysed by dihydroxycyclohexadiene carboxylate dehydrogenase: benD.

## Further reactions
* Toluate => cis-1,2-Dihydroxy-4-methylcyclohexa-3,5-diene-1-carboxylate. Toluate + Oxygen + NADPH + H+ <=> cis-1,2-Dihydroxy-4-methylcyclohexa-3,5-diene-1-carboxylate + NADP+ (R05291, EC 1.14.12.-). Catalysed by benzoate/toluate 1,2-dioxygenase subunit beta: benB; benzoate/toluate 1,2-dioxygenase reductase component: benC.
* cis-1,2-Dihydroxy-4-methylcyclohexa-3,5-diene-1-carboxylate => 4-Methylcatechol. cis-1,2-Dihydroxy-4-methylcyclohexa-3,5-diene-1-carboxylate + NADP+ <=> 4-Methylcatechol + CO2 + NADPH + H+ (R05293, EC 1.3.1.67). Catalysed by dihydroxycyclohexadiene carboxylate dehydrogenase: benD.

## Modules complete in this genome
* Benzoate degradation, benzoate => catechol / methylbenzoate => methylcatechol (M00551)
